phenylethanol biosynthesis in an organism or community that the file does not name
Subsystem of miBC2022_Anaerotardibacter_muris_CLA_AA_M13-draft (thh32/MiMiC2), a genome-scale metabolic model of an organism or community that the file does not name. It holds 6 reactions and 6 genes.

reaction | equation | compartment | EC | gene rule | PMID
rxn00763_c0: Glycerol:NAD+ oxidoreductase | NAD + Glycerol <-> H+ + NADH + D-Glyceraldehyde | cytosol | 1.1.1.21, 1.1.1.139 | NODE_1_length_475860_cov_74.251346_313470_314249 or NODE_1_length_475860_cov_74.251346_74431_75231 or NODE_1_length_475860_cov_74.251346_69775_70548 or NODE_9_length_81827_cov_67.621713_72438_73238 | -
rxn01530_c0: Retinol:NAD+ oxidoreductase | NAD + Retinol <-> H+ + NADH + Retinal | cytosol | 1.1.1.105 | NODE_1_length_475860_cov_74.251346_80471_81286 | -
rxn01715_c0: Tyramine:oxygen oxidoreductase(deaminating)(flavin-containing) | O2 + H2O + Tyramine -> NH3 + H2O2 + 4-Hydroxyphenylacetaldehyde | cytosol | 1.4.3.4, 1.4.3.9 | NODE_5_length_169996_cov_67.907809_17865_16783 | -
rxn01833_c0: Aminoacetone:oxygen oxidoreductase(deaminating)(flavin-containing) | O2 + H2O + Aminoacetone -> NH3 + H2O2 + 2-Oxopropanal | cytosol | 1.4.3.4, 1.4.3.9 | NODE_5_length_169996_cov_67.907809_17865_16783 | -
rxn01903_c0: Phenethylamine:oxygen oxidoreductase (deaminating) | O2 + H2O + Phenethylamine -> NH3 + H2O2 + alpha-Tolualdehyde | cytosol | 1.4.3.4, 1.4.3.9 | NODE_5_length_169996_cov_67.907809_17865_16783 | -
rxn02993_c0: 4-(2-Aminoethyl)-1,2-benzenediol:oxygen oxidoreductase(deaminating)(flavin-containing) | O2 + H2O + Dopamine -> NH3 + H2O2 + Protocatechuatealdehyde | cytosol | 1.4.3.4, 1.4.3.9 | NODE_5_length_169996_cov_67.907809_17865_16783 | -